One subsystem of reduced_model_S24 (LewisLabUCSD/iCHO3K), a genome-scale metabolic model of an organism or community that the file does not name: 888 reactions and 199 genes (part 4 of 6).

455. Amino Acid-Polyamine-Organocation (APC) TCDB:2.A.3.8.1
   l-proline [cytosol] + l-cysteine [extracellular space] <-> l-cysteine [cytosol] + l-proline [extracellular space]
   Genes: Slc7a5 and Slc3a2

456. Amino Acid-Polyamine-Organocation (APC) TCDB:2.A.3.8.1
   l-valine [cytosol] + l-cysteine [extracellular space] <-> l-cysteine [cytosol] + l-valine [extracellular space]
   Genes: Slc7a5 and Slc3a2

457. Amino Acid-Polyamine-Organocation (APC) TCDB:2.A.3.8.1
   l-threonine [cytosol] + l-cysteine [extracellular space] <-> l-cysteine [cytosol] + l-threonine [extracellular space]
   Genes: Slc7a5 and Slc3a2

458. Amino Acid-Polyamine-Organocation (APC) TCDB:2.A.3.8.1
   l-homoserine [cytosol] + l-cysteine [extracellular space] <-> l-cysteine [cytosol] + l-homoserine [extracellular space]
   Genes: Slc7a5 and Slc3a2

459. Amino Acid-Polyamine-Organocation (APC) TCDB:2.A.3.8.1
   l-isoleucine [cytosol] + l-cysteine [extracellular space] <-> l-cysteine [cytosol] + l-isoleucine [extracellular space]
   Genes: Slc7a5 and Slc3a2

460. Y+LAT2 Utilized transport
   l-cysteine [cytosol] + glycine [extracellular space] + sodium [extracellular space] -> glycine [cytosol] + l-cysteine [extracellular space] + sodium [cytosol]
   Genes: Slc7a6 and Slc3a2

461. Y+LAT2 Utilized transport
   glycine [cytosol] + l-cysteine [extracellular space] + sodium [extracellular space] -> l-cysteine [cytosol] + glycine [extracellular space] + sodium [cytosol]
   Genes: Slc7a6 and Slc3a2

462. Y+LAT2 Utilized transport
   l-cysteine [cytosol] + sodium [extracellular space] + l-methionine [extracellular space] -> l-methionine [cytosol] + l-cysteine [extracellular space] + sodium [cytosol]
   Genes: Slc7a6 and Slc3a2

463. Y+LAT2 Utilized transport
   l-methionine [cytosol] + l-cysteine [extracellular space] + sodium [extracellular space] -> l-cysteine [cytosol] + sodium [cytosol] + l-methionine [extracellular space]
   Genes: Slc7a6 and Slc3a2

464. Y+LAT2 Utilized transport
   l-cysteine [cytosol] + sodium [extracellular space] + l-tryptophan [extracellular space] -> l-tryptophan [cytosol] + l-cysteine [extracellular space] + sodium [cytosol]
   Genes: Slc7a6 and Slc3a2

465. Y+LAT2 Utilized transport
   l-tryptophan [cytosol] + l-cysteine [extracellular space] + sodium [extracellular space] -> l-cysteine [cytosol] + sodium [cytosol] + l-tryptophan [extracellular space]
   Genes: Slc7a6 and Slc3a2

466. Y+LAT2 Utilized transport
   l-cysteine [cytosol] + sodium [extracellular space] + l-phenylalanine [extracellular space] -> l-phenylalanine [cytosol] + l-cysteine [extracellular space] + sodium [cytosol]
   Genes: Slc7a6 and Slc3a2

467. Y+LAT2 Utilized transport
   l-phenylalanine [cytosol] + l-cysteine [extracellular space] + sodium [extracellular space] -> l-cysteine [cytosol] + sodium [cytosol] + l-phenylalanine [extracellular space]
   Genes: Slc7a6 and Slc3a2

468. Y+LAT2 Utilized transport
   l-cysteine [cytosol] + sodium [extracellular space] + l-tyrosine [extracellular space] -> l-tyrosine [cytosol] + l-cysteine [extracellular space] + sodium [cytosol]
   Genes: Slc7a6 and Slc3a2

469. Y+LAT2 Utilized transport
   l-tyrosine [cytosol] + l-cysteine [extracellular space] + sodium [extracellular space] -> l-cysteine [cytosol] + sodium [cytosol] + l-tyrosine [extracellular space]
   Genes: Slc7a6 and Slc3a2

470. Y+LAT2 Utilized transport
   l-cysteine [cytosol] + l-leucine [extracellular space] + sodium [extracellular space] -> l-leucine [cytosol] + l-cysteine [extracellular space] + sodium [cytosol]
   Genes: Slc7a6 and Slc3a2

471. Y+LAT2 Utilized transport
   l-leucine [cytosol] + l-cysteine [extracellular space] + sodium [extracellular space] -> l-cysteine [cytosol] + l-leucine [extracellular space] + sodium [cytosol]
   Genes: Slc7a6 and Slc3a2

472. Y+LAT2 Utilized transport
   l-cysteine [cytosol] + sodium [extracellular space] + l-proline [extracellular space] -> l-proline [cytosol] + l-cysteine [extracellular space] + sodium [cytosol]
   Genes: Slc7a6 and Slc3a2

473. Y+LAT2 Utilized transport
   l-proline [cytosol] + l-cysteine [extracellular space] + sodium [extracellular space] -> l-cysteine [cytosol] + sodium [cytosol] + l-proline [extracellular space]
   Genes: Slc7a6 and Slc3a2

474. Y+LAT2 Utilized transport
   l-cysteine [cytosol] + sodium [extracellular space] + l-valine [extracellular space] -> l-valine [cytosol] + l-cysteine [extracellular space] + sodium [cytosol]
   Genes: Slc7a6 and Slc3a2

475. Y+LAT2 Utilized transport
   l-valine [cytosol] + l-cysteine [extracellular space] + sodium [extracellular space] -> l-cysteine [cytosol] + sodium [cytosol] + l-valine [extracellular space]
   Genes: Slc7a6 and Slc3a2

476. Y+LAT2 Utilized transport
   l-cysteine [cytosol] + sodium [extracellular space] + l-homoserine [extracellular space] -> l-homoserine [cytosol] + l-cysteine [extracellular space] + sodium [cytosol]
   Genes: Slc7a6 and Slc3a2

477. Y+LAT2 Utilized transport
   l-homoserine [cytosol] + l-cysteine [extracellular space] + sodium [extracellular space] -> l-cysteine [cytosol] + sodium [cytosol] + l-homoserine [extracellular space]
   Genes: Slc7a6 and Slc3a2

478. Y+LAT2 Utilized transport
   l-cysteine [cytosol] + sodium [extracellular space] + l-isoleucine [extracellular space] -> l-isoleucine [cytosol] + l-cysteine [extracellular space] + sodium [cytosol]
   Genes: Slc7a6 and Slc3a2

479. Y+LAT2 Utilized transport
   l-isoleucine [cytosol] + l-cysteine [extracellular space] + sodium [extracellular space] -> l-cysteine [cytosol] + sodium [cytosol] + l-isoleucine [extracellular space]
   Genes: Slc7a6 and Slc3a2

480. Amino Acid-Polyamine-Organocation (APC) TCDB:2.A.3.8.15
   l-cysteine [cytosol] + l-lysinium(1+) [extracellular space] -> l-lysinium(1+) [cytosol] + l-cysteine [extracellular space]
   Genes: (Slc7a6 or Slc7a9) and Slc3a2

481. Y+LAT2 Utilized transport
   l-lysinium(1+) [cytosol] + l-cysteine [extracellular space] + sodium [extracellular space] -> l-cysteine [cytosol] + sodium [cytosol] + l-lysinium(1+) [extracellular space]
   Genes: Slc7a6 and Slc3a2

482. Amino Acid-Polyamine-Organocation (APC) TCDB:2.A.3.8.15
   ornithine [extracellular space] + l-cysteine [cytosol] -> ornithine [cytosol] + l-cysteine [extracellular space]
   Genes: (Slc7a6 or Slc7a9) and Slc3a2

483. Y+LAT2 Utilized transport
   ornithine [cytosol] + l-cysteine [extracellular space] + sodium [extracellular space] -> ornithine [extracellular space] + l-cysteine [cytosol] + sodium [cytosol]
   Genes: Slc7a6 and Slc3a2

484. Amino Acid-Polyamine-Organocation (APC) TCDB:2.A.3.8.15
   l-cysteine [cytosol] + l-histidine [extracellular space] -> l-histidine [cytosol] + l-cysteine [extracellular space]
   Genes: (Slc7a6 or Slc7a9) and Slc3a2

485. Y+LAT2 Utilized transport
   l-histidine [cytosol] + l-cysteine [extracellular space] + sodium [extracellular space] -> l-cysteine [cytosol] + sodium [cytosol] + l-histidine [extracellular space]
   Genes: Slc7a6 and Slc3a2

486. Y+LAT2 Utilized transport
   ornithine [extracellular space] + l-histidine [cytosol] <-> ornithine [cytosol] + l-histidine [extracellular space]
   Genes: Slc7a6 and Slc3a2

487. Amino Acid-Polyamine-Organocation (APC) TCDB:2.A.3.8.15
   glycine [cytosol] + l-histidine [extracellular space] -> l-histidine [cytosol] + glycine [extracellular space]
   Genes: (Slc7a6 or Slc7a9) and Slc3a2

488. glycine transport via sodium symport
   glycine [extracellular space] + sodium [extracellular space] -> glycine [cytosol] + sodium [cytosol]
   Genes: Slc38a1 or Slc38a2 or Slc38a4

489. Amino Acid-Polyamine-Organocation (APC) TCDB:2.A.3.8.1
   l-methionine [cytosol] + glycine [extracellular space] <-> glycine [cytosol] + l-methionine [extracellular space]
   Genes: Slc7a5

490. Amino Acid-Polyamine-Organocation (APC) TCDB:2.A.3.8.1
   l-tryptophan [cytosol] + glycine [extracellular space] <-> glycine [cytosol] + l-tryptophan [extracellular space]
   Genes: Slc7a5

491. Amino Acid-Polyamine-Organocation (APC) TCDB:2.A.3.8.1
   l-tyrosine [cytosol] + glycine [extracellular space] <-> glycine [cytosol] + l-tyrosine [extracellular space]
   Genes: Slc7a5

492. Amino Acid-Polyamine-Organocation (APC) TCDB:2.A.3.8.1
   l-leucine [cytosol] + glycine [extracellular space] <-> glycine [cytosol] + l-leucine [extracellular space]
   Genes: Slc7a5

493. Amino Acid-Polyamine-Organocation (APC) TCDB:2.A.3.8.1
   l-proline [cytosol] + glycine [extracellular space] <-> glycine [cytosol] + l-proline [extracellular space]
   Genes: Slc7a5

494. Amino Acid-Polyamine-Organocation (APC) TCDB:2.A.3.8.1
   l-valine [cytosol] + glycine [extracellular space] <-> glycine [cytosol] + l-valine [extracellular space]
   Genes: Slc7a5

495. Amino Acid-Polyamine-Organocation (APC) TCDB:2.A.3.8.1
   l-isoleucine [cytosol] + glycine [extracellular space] <-> glycine [cytosol] + l-isoleucine [extracellular space]
   Genes: Slc7a5

496. Y+LAT2 Utilized transport
   glycine [cytosol] + sodium [extracellular space] + l-glutamine [extracellular space] -> l-glutamine [cytosol] + glycine [extracellular space] + sodium [cytosol]
   Genes: Slc7a6 and Slc3a2

497. L-serine/L-glutamine Na-dependent exchange (Ser-L in)
   l-glutamine [cytosol] + sodium [extracellular space] + l-serine [extracellular space] -> l-serine [cytosol] + sodium [cytosol] + l-glutamine [extracellular space]
   Genes: Slc1a5

498. L-serine/L-glutamine Na-dependent exchange (Gln-L in)
   l-serine [cytosol] + sodium [extracellular space] + l-glutamine [extracellular space] -> l-glutamine [cytosol] + sodium [cytosol] + l-serine [extracellular space]
   Genes: Slc1a5

499. L-threonine/L-glutamine Na-dependent exchange (Thr-L in)
   l-glutamine [cytosol] + sodium [extracellular space] + l-threonine [extracellular space] -> l-threonine [cytosol] + sodium [cytosol] + l-glutamine [extracellular space]
   Genes: Slc1a5

500. L-glutamine transport via sodium symport
   sodium [extracellular space] + l-glutamine [extracellular space] -> l-glutamine [cytosol] + sodium [cytosol]
   Genes: Slc38a1 or Slc38a2 or Slc38a4

501. Amino Acid-Polyamine-Organocation (APC) TCDB:2.A.3.8.1
   l-methionine [cytosol] + l-glutamine [extracellular space] <-> l-glutamine [cytosol] + l-methionine [extracellular space]
   Genes: Slc7a5

502. Amino Acid-Polyamine-Organocation (APC) TCDB:2.A.3.8.1
   l-tryptophan [cytosol] + l-glutamine [extracellular space] <-> l-glutamine [cytosol] + l-tryptophan [extracellular space]
   Genes: Slc7a5

503. Amino Acid-Polyamine-Organocation (APC) TCDB:2.A.3.8.1
   l-tyrosine [cytosol] + l-glutamine [extracellular space] <-> l-glutamine [cytosol] + l-tyrosine [extracellular space]
   Genes: Slc7a5

504. Amino Acid-Polyamine-Organocation (APC) TCDB:2.A.3.8.1
   l-leucine [cytosol] + l-glutamine [extracellular space] <-> l-glutamine [cytosol] + l-leucine [extracellular space]
   Genes: Slc7a5

505. Amino Acid-Polyamine-Organocation (APC) TCDB:2.A.3.8.1
   l-proline [cytosol] + l-glutamine [extracellular space] <-> l-glutamine [cytosol] + l-proline [extracellular space]
   Genes: Slc7a5

506. Amino Acid-Polyamine-Organocation (APC) TCDB:2.A.3.8.1
   l-valine [cytosol] + l-glutamine [extracellular space] <-> l-glutamine [cytosol] + l-valine [extracellular space]
   Genes: Slc7a5

507. Amino Acid-Polyamine-Organocation (APC) TCDB:2.A.3.8.1
   l-homoserine [cytosol] + l-glutamine [extracellular space] <-> l-glutamine [cytosol] + l-homoserine [extracellular space]
   Genes: Slc7a5

508. Amino Acid-Polyamine-Organocation (APC) TCDB:2.A.3.8.1
   l-isoleucine [cytosol] + l-glutamine [extracellular space] <-> l-glutamine [cytosol] + l-isoleucine [extracellular space]
   Genes: Slc7a5

509. Y+LAT2 Utilized transport
   l-glutamine [cytosol] + glycine [extracellular space] + sodium [extracellular space] -> glycine [cytosol] + sodium [cytosol] + l-glutamine [extracellular space]
   Genes: Slc7a6 and Slc3a2

510. L-threonine/L-glutamine Na-dependent exchange (Gln-L in)
   l-threonine [cytosol] + sodium [extracellular space] + l-glutamine [extracellular space] -> l-glutamine [cytosol] + sodium [cytosol] + l-threonine [extracellular space]
   Genes: Slc1a5

511. Y+LAT2 Utilized transport
   l-glutamine [cytosol] + sodium [extracellular space] + l-methionine [extracellular space] -> l-methionine [cytosol] + sodium [cytosol] + l-glutamine [extracellular space]
   Genes: Slc7a6 and Slc3a2

512. Y+LAT2 Utilized transport
   l-methionine [cytosol] + sodium [extracellular space] + l-glutamine [extracellular space] -> l-glutamine [cytosol] + sodium [cytosol] + l-methionine [extracellular space]
   Genes: Slc7a6 and Slc3a2

513. Y+LAT2 Utilized transport
   l-glutamine [cytosol] + sodium [extracellular space] + l-tryptophan [extracellular space] -> l-tryptophan [cytosol] + sodium [cytosol] + l-glutamine [extracellular space]
   Genes: Slc7a6 and Slc3a2

514. Y+LAT2 Utilized transport
   l-tryptophan [cytosol] + sodium [extracellular space] + l-glutamine [extracellular space] -> l-glutamine [cytosol] + sodium [cytosol] + l-tryptophan [extracellular space]
   Genes: Slc7a6 and Slc3a2

515. Y+LAT2 Utilized transport
   l-glutamine [cytosol] + sodium [extracellular space] + l-phenylalanine [extracellular space] -> l-phenylalanine [cytosol] + sodium [cytosol] + l-glutamine [extracellular space]
   Genes: Slc7a6 and Slc3a2

516. Y+LAT2 Utilized transport
   l-phenylalanine [cytosol] + sodium [extracellular space] + l-glutamine [extracellular space] -> l-glutamine [cytosol] + sodium [cytosol] + l-phenylalanine [extracellular space]
   Genes: Slc7a6 and Slc3a2

517. Y+LAT2 Utilized transport
   l-glutamine [cytosol] + sodium [extracellular space] + l-tyrosine [extracellular space] -> l-tyrosine [cytosol] + sodium [cytosol] + l-glutamine [extracellular space]
   Genes: Slc7a6 and Slc3a2

518. Y+LAT2 Utilized transport
   l-tyrosine [cytosol] + sodium [extracellular space] + l-glutamine [extracellular space] -> l-glutamine [cytosol] + sodium [cytosol] + l-tyrosine [extracellular space]
   Genes: Slc7a6 and Slc3a2

519. Y+LAT2 Utilized transport
   l-glutamine [cytosol] + l-leucine [extracellular space] + sodium [extracellular space] -> l-leucine [cytosol] + sodium [cytosol] + l-glutamine [extracellular space]
   Genes: Slc7a6 and Slc3a2

520. Y+LAT2 Utilized transport
   l-leucine [cytosol] + sodium [extracellular space] + l-glutamine [extracellular space] -> l-glutamine [cytosol] + l-leucine [extracellular space] + sodium [cytosol]
   Genes: Slc7a6 and Slc3a2

521. Y+LAT2 Utilized transport
   l-glutamine [cytosol] + sodium [extracellular space] + l-proline [extracellular space] -> l-proline [cytosol] + sodium [cytosol] + l-glutamine [extracellular space]
   Genes: Slc7a6 and Slc3a2

522. Y+LAT2 Utilized transport
   l-proline [cytosol] + sodium [extracellular space] + l-glutamine [extracellular space] -> l-glutamine [cytosol] + sodium [cytosol] + l-proline [extracellular space]
   Genes: Slc7a6 and Slc3a2

523. Y+LAT2 Utilized transport
   l-glutamine [cytosol] + sodium [extracellular space] + l-valine [extracellular space] -> l-valine [cytosol] + sodium [cytosol] + l-glutamine [extracellular space]
   Genes: Slc7a6 and Slc3a2

524. Y+LAT2 Utilized transport
   l-valine [cytosol] + sodium [extracellular space] + l-glutamine [extracellular space] -> l-glutamine [cytosol] + sodium [cytosol] + l-valine [extracellular space]
   Genes: Slc7a6 and Slc3a2

525. Y+LAT2 Utilized transport
   l-glutamine [cytosol] + sodium [extracellular space] + l-homoserine [extracellular space] -> l-homoserine [cytosol] + sodium [cytosol] + l-glutamine [extracellular space]
   Genes: Slc7a6 and Slc3a2

526. Y+LAT2 Utilized transport
   l-homoserine [cytosol] + sodium [extracellular space] + l-glutamine [extracellular space] -> l-glutamine [cytosol] + sodium [cytosol] + l-homoserine [extracellular space]
   Genes: Slc7a6 and Slc3a2

527. Y+LAT2 Utilized transport
   l-glutamine [cytosol] + sodium [extracellular space] + l-isoleucine [extracellular space] -> l-isoleucine [cytosol] + sodium [cytosol] + l-glutamine [extracellular space]
   Genes: Slc7a6 and Slc3a2

528. Y+LAT2 Utilized transport
   l-isoleucine [cytosol] + sodium [extracellular space] + l-glutamine [extracellular space] -> l-glutamine [cytosol] + sodium [cytosol] + l-isoleucine [extracellular space]
   Genes: Slc7a6 and Slc3a2

529. Amino Acid-Polyamine-Organocation (APC) TCDB:2.A.3.8.15
   l-glutamine [cytosol] + l-lysinium(1+) [extracellular space] -> l-lysinium(1+) [cytosol] + l-glutamine [extracellular space]
   Genes: (Slc7a6 or Slc7a9) and Slc3a2

530. Y+LAT2 Utilized transport
   l-lysinium(1+) [cytosol] + sodium [extracellular space] + l-glutamine [extracellular space] -> l-glutamine [cytosol] + sodium [cytosol] + l-lysinium(1+) [extracellular space]
   Genes: Slc7a6 and Slc3a2

531. Amino Acid-Polyamine-Organocation (APC) TCDB:2.A.3.8.15
   l-glutamine [cytosol] + ornithine [extracellular space] -> ornithine [cytosol] + l-glutamine [extracellular space]
   Genes: (Slc7a6 or Slc7a9) and Slc3a2

532. Y+LAT2 Utilized transport
   ornithine [cytosol] + sodium [extracellular space] + l-glutamine [extracellular space] -> l-glutamine [cytosol] + ornithine [extracellular space] + sodium [cytosol]
   Genes: Slc7a6 and Slc3a2

533. Amino Acid-Polyamine-Organocation (APC) TCDB:2.A.3.8.15
   l-glutamine [cytosol] + l-histidine [extracellular space] -> l-histidine [cytosol] + l-glutamine [extracellular space]
   Genes: (Slc7a6 or Slc7a9) and Slc3a2

534. Y+LAT2 Utilized transport
   l-histidine [cytosol] + sodium [extracellular space] + l-glutamine [extracellular space] -> l-glutamine [cytosol] + sodium [cytosol] + l-histidine [extracellular space]
   Genes: Slc7a6 and Slc3a2

535. Amino Acid-Polyamine-Organocation (APC) TCDB:2.A.3.8.15
   l-serine [cytosol] + l-histidine [extracellular space] -> l-histidine [cytosol] + l-serine [extracellular space]
   Genes: (Slc7a6 or Slc7a9) and Slc3a2

536. Y+LAT2 Utilized transport
   l-histidine [cytosol] + glycine [extracellular space] + sodium [extracellular space] -> glycine [cytosol] + sodium [cytosol] + l-histidine [extracellular space]
   Genes: Slc7a6 and Slc3a2

537. Y+LAT2 Utilized transport
   glycine [cytosol] + sodium [extracellular space] + l-serine [extracellular space] -> l-serine [cytosol] + glycine [extracellular space] + sodium [cytosol]
   Genes: Slc7a6 and Slc3a2

538. Y+LAT2 Utilized transport
   l-serine [cytosol] + glycine [extracellular space] + sodium [extracellular space] -> glycine [cytosol] + sodium [cytosol] + l-serine [extracellular space]
   Genes: Slc7a6 and Slc3a2

539. Y+LAT2 Utilized transport
   glycine [cytosol] + sodium [extracellular space] + l-methionine [extracellular space] -> l-methionine [cytosol] + glycine [extracellular space] + sodium [cytosol]
   Genes: Slc7a6 and Slc3a2

540. Y+LAT2 Utilized transport
   l-methionine [cytosol] + glycine [extracellular space] + sodium [extracellular space] -> glycine [cytosol] + sodium [cytosol] + l-methionine [extracellular space]
   Genes: Slc7a6 and Slc3a2

541. Y+LAT2 Utilized transport
   glycine [cytosol] + sodium [extracellular space] + l-tryptophan [extracellular space] -> l-tryptophan [cytosol] + glycine [extracellular space] + sodium [cytosol]
   Genes: Slc7a6 and Slc3a2

542. Y+LAT2 Utilized transport
   l-tryptophan [cytosol] + glycine [extracellular space] + sodium [extracellular space] -> glycine [cytosol] + sodium [cytosol] + l-tryptophan [extracellular space]
   Genes: Slc7a6 and Slc3a2

543. Y+LAT2 Utilized transport
   glycine [cytosol] + sodium [extracellular space] + l-phenylalanine [extracellular space] -> l-phenylalanine [cytosol] + glycine [extracellular space] + sodium [cytosol]
   Genes: Slc7a6 and Slc3a2

544. Y+LAT2 Utilized transport
   l-phenylalanine [cytosol] + glycine [extracellular space] + sodium [extracellular space] -> glycine [cytosol] + sodium [cytosol] + l-phenylalanine [extracellular space]
   Genes: Slc7a6 and Slc3a2

545. Y+LAT2 Utilized transport
   glycine [cytosol] + sodium [extracellular space] + l-tyrosine [extracellular space] -> l-tyrosine [cytosol] + glycine [extracellular space] + sodium [cytosol]
   Genes: Slc7a6 and Slc3a2

546. Y+LAT2 Utilized transport
   l-tyrosine [cytosol] + glycine [extracellular space] + sodium [extracellular space] -> glycine [cytosol] + sodium [cytosol] + l-tyrosine [extracellular space]
   Genes: Slc7a6 and Slc3a2

547. Y+LAT2 Utilized transport
   glycine [cytosol] + l-leucine [extracellular space] + sodium [extracellular space] -> l-leucine [cytosol] + glycine [extracellular space] + sodium [cytosol]
   Genes: Slc7a6 and Slc3a2

548. Y+LAT2 Utilized transport
   l-leucine [cytosol] + glycine [extracellular space] + sodium [extracellular space] -> glycine [cytosol] + l-leucine [extracellular space] + sodium [cytosol]
   Genes: Slc7a6 and Slc3a2

549. Y+LAT2 Utilized transport
   glycine [cytosol] + sodium [extracellular space] + l-proline [extracellular space] -> l-proline [cytosol] + glycine [extracellular space] + sodium [cytosol]
   Genes: Slc7a6 and Slc3a2

550. Y+LAT2 Utilized transport
   l-proline [cytosol] + glycine [extracellular space] + sodium [extracellular space] -> glycine [cytosol] + sodium [cytosol] + l-proline [extracellular space]
   Genes: Slc7a6 and Slc3a2

551. Y+LAT2 Utilized transport
   glycine [cytosol] + sodium [extracellular space] + l-valine [extracellular space] -> l-valine [cytosol] + glycine [extracellular space] + sodium [cytosol]
   Genes: Slc7a6 and Slc3a2

552. Y+LAT2 Utilized transport
   l-valine [cytosol] + glycine [extracellular space] + sodium [extracellular space] -> glycine [cytosol] + sodium [cytosol] + l-valine [extracellular space]
   Genes: Slc7a6 and Slc3a2

553. Y+LAT2 Utilized transport
   glycine [cytosol] + sodium [extracellular space] + l-threonine [extracellular space] -> l-threonine [cytosol] + glycine [extracellular space] + sodium [cytosol]
   Genes: Slc7a6 and Slc3a2

554. Y+LAT2 Utilized transport
   l-threonine [cytosol] + glycine [extracellular space] + sodium [extracellular space] -> glycine [cytosol] + sodium [cytosol] + l-threonine [extracellular space]
   Genes: Slc7a6 and Slc3a2

555. Y+LAT2 Utilized transport
   glycine [cytosol] + sodium [extracellular space] + l-homoserine [extracellular space] -> l-homoserine [cytosol] + glycine [extracellular space] + sodium [cytosol]
   Genes: Slc7a6 and Slc3a2

556. Y+LAT2 Utilized transport
   l-homoserine [cytosol] + glycine [extracellular space] + sodium [extracellular space] -> glycine [cytosol] + sodium [cytosol] + l-homoserine [extracellular space]
   Genes: Slc7a6 and Slc3a2

557. Y+LAT2 Utilized transport
   glycine [cytosol] + sodium [extracellular space] + l-isoleucine [extracellular space] -> l-isoleucine [cytosol] + glycine [extracellular space] + sodium [cytosol]
   Genes: Slc7a6 and Slc3a2

558. Y+LAT2 Utilized transport
   l-isoleucine [cytosol] + glycine [extracellular space] + sodium [extracellular space] -> glycine [cytosol] + sodium [cytosol] + l-isoleucine [extracellular space]
   Genes: Slc7a6 and Slc3a2

559. Amino Acid-Polyamine-Organocation (APC) TCDB:2.A.3.8.15
   glycine [cytosol] + l-lysinium(1+) [extracellular space] -> l-lysinium(1+) [cytosol] + glycine [extracellular space]
   Genes: Slc7a6 and Slc3a2

560. Y+LAT2 Utilized transport
   l-lysinium(1+) [cytosol] + glycine [extracellular space] + sodium [extracellular space] -> glycine [cytosol] + sodium [cytosol] + l-lysinium(1+) [extracellular space]
   Genes: Slc7a6 and Slc3a2

561. Amino Acid-Polyamine-Organocation (APC) TCDB:2.A.3.8.15
   ornithine [extracellular space] + glycine [cytosol] -> ornithine [cytosol] + glycine [extracellular space]
   Genes: (Slc7a6 or Slc7a9) and Slc3a2

562. Y+LAT2 Utilized transport
   ornithine [cytosol] + glycine [extracellular space] + sodium [extracellular space] -> ornithine [extracellular space] + glycine [cytosol] + sodium [cytosol]
   Genes: Slc7a6 and Slc3a2

563. Y+LAT2 Utilized transport
   ornithine [cytosol] + l-lysinium(1+) [extracellular space] <-> ornithine [extracellular space] + l-lysinium(1+) [cytosol]
   Genes: Slc7a6 and Slc3a2

564. Y+LAT2 Utilized transport
   l-lysinium(1+) [cytosol] + sodium [extracellular space] + l-methionine [extracellular space] -> l-methionine [cytosol] + sodium [cytosol] + l-lysinium(1+) [extracellular space]
   Genes: Slc7a6 and Slc3a2

565. Amino Acid-Polyamine-Organocation (APC) TCDB:2.A.3.8.15
   l-serine [cytosol] + l-lysinium(1+) [extracellular space] -> l-lysinium(1+) [cytosol] + l-serine [extracellular space]
   Genes: (Slc7a6 or Slc7a9) and Slc3a2

566. Y+LAT2 Utilized transport
   l-lysinium(1+) [cytosol] + sodium [extracellular space] + l-tryptophan [extracellular space] -> l-tryptophan [cytosol] + sodium [cytosol] + l-lysinium(1+) [extracellular space]
   Genes: Slc7a6 and Slc3a2

567. Amino Acid-Polyamine-Organocation (APC) TCDB:2.A.3.8.15
   l-methionine [cytosol] + l-lysinium(1+) [extracellular space] -> l-lysinium(1+) [cytosol] + l-methionine [extracellular space]
   Genes: (Slc7a6 or Slc7a9) and Slc3a2

568. Y+LAT2 Utilized transport
   l-lysinium(1+) [cytosol] + sodium [extracellular space] + l-phenylalanine [extracellular space] -> l-phenylalanine [cytosol] + sodium [cytosol] + l-lysinium(1+) [extracellular space]
   Genes: Slc7a6 and Slc3a2

569. Amino Acid-Polyamine-Organocation (APC) TCDB:2.A.3.8.15
   l-tryptophan [cytosol] + l-lysinium(1+) [extracellular space] -> l-lysinium(1+) [cytosol] + l-tryptophan [extracellular space]
   Genes: (Slc7a6 or Slc7a9) and Slc3a2

570. Y+LAT2 Utilized transport
   l-lysinium(1+) [cytosol] + sodium [extracellular space] + l-tyrosine [extracellular space] -> l-tyrosine [cytosol] + sodium [cytosol] + l-lysinium(1+) [extracellular space]
   Genes: Slc7a6 and Slc3a2

571. Amino Acid-Polyamine-Organocation (APC) TCDB:2.A.3.8.15
   l-phenylalanine [cytosol] + l-lysinium(1+) [extracellular space] -> l-lysinium(1+) [cytosol] + l-phenylalanine [extracellular space]
   Genes: (Slc7a6 or Slc7a9) and Slc3a2

572. Y+LAT2 Utilized transport
   l-lysinium(1+) [cytosol] + sodium [extracellular space] + l-proline [extracellular space] -> l-proline [cytosol] + sodium [cytosol] + l-lysinium(1+) [extracellular space]
   Genes: Slc7a6 and Slc3a2

573. Amino Acid-Polyamine-Organocation (APC) TCDB:2.A.3.8.15
   l-tyrosine [cytosol] + l-lysinium(1+) [extracellular space] -> l-lysinium(1+) [cytosol] + l-tyrosine [extracellular space]
   Genes: (Slc7a6 or Slc7a9) and Slc3a2

574. Y+LAT2 Utilized transport
   l-lysinium(1+) [cytosol] + sodium [extracellular space] + l-valine [extracellular space] -> l-valine [cytosol] + sodium [cytosol] + l-lysinium(1+) [extracellular space]
   Genes: Slc7a6 and Slc3a2

575. Amino Acid-Polyamine-Organocation (APC) TCDB:2.A.3.8.15
   l-leucine [cytosol] + l-lysinium(1+) [extracellular space] -> l-lysinium(1+) [cytosol] + l-leucine [extracellular space]
   Genes: (Slc7a6 or Slc7a9) and Slc3a2

576. transport of L-Isoleucine by LAT1 in association with 4F2hc, across the apical surface of the memebranes and Amino Acid-Polyamine-Organocation (APC) TCDB:2.A.3.8.1
   l-leucine [cytosol] + l-isoleucine [extracellular space] <-> l-isoleucine [cytosol] + l-leucine [extracellular space]
   Genes: Slc7a5 and Slc3a2

577. Amino Acid-Polyamine-Organocation (APC) TCDB:2.A.3.8.1
   l-isoleucine [cytosol] + l-serine [extracellular space] <-> l-serine [cytosol] + l-isoleucine [extracellular space]
   Genes: Slc7a5

578. Amino Acid-Polyamine-Organocation (APC) TCDB:2.A.3.8.1
   l-isoleucine [cytosol] + l-methionine [extracellular space] <-> l-methionine [cytosol] + l-isoleucine [extracellular space]
   Genes: Slc7a5

579. Amino Acid-Polyamine-Organocation (APC) TCDB:2.A.3.8.1
   l-isoleucine [cytosol] + l-tryptophan [extracellular space] <-> l-tryptophan [cytosol] + l-isoleucine [extracellular space]
   Genes: Slc7a5

580. Amino Acid-Polyamine-Organocation (Apc) Tcdb:2.A.3.8.1
   l-isoleucine [cytosol] + l-phenylalanine [extracellular space] <-> l-phenylalanine [cytosol] + l-isoleucine [extracellular space]
   Genes: Slc7a5

581. Amino Acid-Polyamine-Organocation (APC) TCDB:2.A.3.8.1
   l-isoleucine [cytosol] + l-tyrosine [extracellular space] <-> l-tyrosine [cytosol] + l-isoleucine [extracellular space]
   Genes: Slc7a5

582. Amino Acid-Polyamine-Organocation (Apc) Tcdb:2.A.3.8.1
   l-isoleucine [cytosol] + l-leucine [extracellular space] <-> l-leucine [cytosol] + l-isoleucine [extracellular space]
   Genes: Slc7a5

583. Amino Acid-Polyamine-Organocation (APC) TCDB:2.A.3.8.1
   l-isoleucine [cytosol] + l-proline [extracellular space] <-> l-proline [cytosol] + l-isoleucine [extracellular space]
   Genes: Slc7a5 and Slc3a2

584. Amino Acid-Polyamine-Organocation (APC) TCDB:2.A.3.8.1
   l-isoleucine [cytosol] + l-valine [extracellular space] <-> l-valine [cytosol] + l-isoleucine [extracellular space]
   Genes: Slc7a5 and Slc3a2

585. Amino Acid-Polyamine-Organocation (APC) TCDB:2.A.3.8.1
   l-isoleucine [cytosol] + l-threonine [extracellular space] <-> l-threonine [cytosol] + l-isoleucine [extracellular space]
   Genes: Slc7a5 and Slc3a2

586. Amino Acid-Polyamine-Organocation (APC) TCDB:2.A.3.8.1
   l-isoleucine [cytosol] + l-homoserine [extracellular space] <-> l-homoserine [cytosol] + l-isoleucine [extracellular space]
   Genes: Slc7a5 and Slc3a2

587. Amino Acid-Polyamine-Organocation (APC) TCDB:2.A.3.8.1
   l-homoserine [cytosol] + l-serine [extracellular space] <-> l-serine [cytosol] + l-homoserine [extracellular space]
   Genes: Slc7a5

588. Amino Acid-Polyamine-Organocation (APC) TCDB:2.A.3.8.1
   l-homoserine [cytosol] + l-methionine [extracellular space] <-> l-methionine [cytosol] + l-homoserine [extracellular space]
   Genes: Slc7a5

589. Amino Acid-Polyamine-Organocation (APC) TCDB:2.A.3.8.1
   l-homoserine [cytosol] + l-tryptophan [extracellular space] <-> l-tryptophan [cytosol] + l-homoserine [extracellular space]
   Genes: Slc7a5

590. Amino Acid-Polyamine-Organocation (APC) TCDB:2.A.3.8.1
   l-homoserine [cytosol] + l-phenylalanine [extracellular space] <-> l-phenylalanine [cytosol] + l-homoserine [extracellular space]
   Genes: Slc7a5

591. Amino Acid-Polyamine-Organocation (APC) TCDB:2.A.3.8.1
   l-homoserine [cytosol] + l-tyrosine [extracellular space] <-> l-tyrosine [cytosol] + l-homoserine [extracellular space]
   Genes: Slc7a5

592. Amino Acid-Polyamine-Organocation (APC) TCDB:2.A.3.8.1
   l-homoserine [cytosol] + l-leucine [extracellular space] <-> l-leucine [cytosol] + l-homoserine [extracellular space]
   Genes: Slc7a5 and Slc3a2

593. Amino Acid-Polyamine-Organocation (APC) TCDB:2.A.3.8.1
   l-homoserine [cytosol] + l-proline [extracellular space] <-> l-proline [cytosol] + l-homoserine [extracellular space]
   Genes: Slc7a5 and Slc3a2

594. Amino Acid-Polyamine-Organocation (APC) TCDB:2.A.3.8.1
   l-homoserine [cytosol] + l-valine [extracellular space] <-> l-valine [cytosol] + l-homoserine [extracellular space]
   Genes: Slc7a5 and Slc3a2

595. Amino Acid-Polyamine-Organocation (APC) TCDB:2.A.3.8.1
   l-homoserine [cytosol] + l-threonine [extracellular space] <-> l-threonine [cytosol] + l-homoserine [extracellular space]
   Genes: Slc7a5 and Slc3a2

596. Y+LAT2 Utilized transport
   l-serine [cytosol] + sodium [extracellular space] + l-homoserine [extracellular space] -> l-homoserine [cytosol] + sodium [cytosol] + l-serine [extracellular space]
   Genes: Slc7a6 and Slc3a2

597. Y+LAT2 Utilized transport
   l-homoserine [cytosol] + sodium [extracellular space] + l-serine [extracellular space] -> l-serine [cytosol] + sodium [cytosol] + l-homoserine [extracellular space]
   Genes: Slc7a6 and Slc3a2

598. Y+LAT2 Utilized transport
   l-methionine [cytosol] + sodium [extracellular space] + l-homoserine [extracellular space] -> l-homoserine [cytosol] + sodium [cytosol] + l-methionine [extracellular space]
   Genes: Slc7a6 and Slc3a2

599. Y+LAT2 Utilized transport
   l-homoserine [cytosol] + sodium [extracellular space] + l-methionine [extracellular space] -> l-methionine [cytosol] + sodium [cytosol] + l-homoserine [extracellular space]
   Genes: Slc7a6 and Slc3a2

600. Y+LAT2 Utilized transport
   l-tryptophan [cytosol] + sodium [extracellular space] + l-homoserine [extracellular space] -> l-homoserine [cytosol] + sodium [cytosol] + l-tryptophan [extracellular space]
   Genes: Slc7a6 and Slc3a2

601. Y+LAT2 Utilized transport
   l-homoserine [cytosol] + sodium [extracellular space] + l-tryptophan [extracellular space] -> l-tryptophan [cytosol] + sodium [cytosol] + l-homoserine [extracellular space]
   Genes: Slc7a6 and Slc3a2

602. Y+LAT2 Utilized transport
   l-phenylalanine [cytosol] + sodium [extracellular space] + l-homoserine [extracellular space] -> l-homoserine [cytosol] + sodium [cytosol] + l-phenylalanine [extracellular space]
   Genes: Slc7a6 and Slc3a2

603. Y+LAT2 Utilized transport
   l-homoserine [cytosol] + sodium [extracellular space] + l-phenylalanine [extracellular space] -> l-phenylalanine [cytosol] + sodium [cytosol] + l-homoserine [extracellular space]
   Genes: Slc7a6 and Slc3a2

604. Y+LAT2 Utilized transport
   l-tyrosine [cytosol] + sodium [extracellular space] + l-homoserine [extracellular space] -> l-homoserine [cytosol] + sodium [cytosol] + l-tyrosine [extracellular space]
   Genes: Slc7a6 and Slc3a2

Subsystem: TRANSPORT, EXTRACELLULAR